Pathway: Teichoic acid biosynthesis - Synechococcus sp. RCC307
KEGG pathway syr00552
Organism: Synechococcus sp. RCC307 (Prokaryotes > Bacteria > Cyanobacteriota > Synechococcus)
Genes are placed on KEGG's reference pathway by orthology. The organism may not use every step.
Class: Metabolism > Glycan biosynthesis and metabolism

[Reactions]
di-trans,poly-cis-Undecaprenyl diphosphate => di-trans,poly-cis-Undecaprenyl phosphate. di-trans,poly-cis-Undecaprenyl diphosphate + H2O <=> di-trans,poly-cis-Undecaprenyl phosphate + Orthophosphate (R05627, EC 3.6.1.27). Catalysed by undecaprenyl-diphosphatase: uppP (SynRCC307_0306).
UDP-N-acetyl-D-glucosamine + di-trans,poly-cis-Undecaprenyl phosphate => N-Acetyl-alpha-D-glucosaminyl-diphospho-ditrans,octacis-undecaprenol. UDP-N-acetyl-D-glucosamine + di-trans,poly-cis-Undecaprenyl phosphate <=> N-Acetyl-alpha-D-glucosaminyl-diphospho-ditrans,octacis-undecaprenol + UMP (R12859, EC 2.7.8.33). Catalysed by UDP-GlcNAc:undecaprenyl-phosphate/decaprenyl-phosphate GlcNAc-1-phosphate transferase: rfe (SynRCC307_2329).
N-Acetyl-alpha-D-glucosaminyl-diphospho-ditrans,octacis-undecaprenol + UDP-N-acetyl-D-mannosamine => N-Acetyl-beta-D-mannosaminyl-(1->4)-N-acetyl-alpha-D-glucosaminyl-diphospho-ditrans,octacis-undecaprenol. UDP-N-acetyl-D-mannosamine + N-Acetyl-alpha-D-glucosaminyl-diphospho-ditrans,octacis-undecaprenol <=> N-Acetyl-beta-D-mannosaminyl-(1->4)-N-acetyl-alpha-D-glucosaminyl-diphospho-ditrans,octacis-undecaprenol + UDP (R06129, EC 2.4.1.187). Catalysed by N-acetylglucosaminyldiphosphoundecaprenol N-acetyl-beta-D-mannosaminyltransferase: SynRCC307_2309.

[Other genes on the map]
lytR (SynRCC307_0773): LytR-membrane bound transcriptional regulator [K01005; EC 2.7.8.-]
SynRCC307_1563: Possible membrane-bound transcriptional regulator [K01005; EC 2.7.8.-]
